A KEGG organism pathway
Organism: Caldalkalibacillus thermarum (Prokaryotes > Bacteria > Bacilli > Caldalkalibacillus)
The steps and any description are KEGG's general ones. This genome's genes are matched to them by orthology.
Only part of this genome's gene assignments is listed here. (part 4 of 6)

Reaction sequence 58
(6) dTDP <=> dTTP. ATP + dTDP <=> ADP + dTTP (R02093, EC 2.7.4.6). Catalysed by nucleoside-diphosphate kinase: ndk.

Reaction sequence 59 (genes listed for only part of it)
(1) D-Galacturonate <=> D-Tagaturonate. Reaction R01983.
(2) D-Tagaturonate <=> D-Altronate. D-Altronate + NAD+ <=> D-Tagaturonate + NADH + H+ (R02555, EC 1.1.1.58). Catalysed by tagaturonate reductase: HUR95_16440.
(3) D-Altronate <=> 2-Dehydro-3-deoxy-D-gluconate. D-Altronate <=> 2-Dehydro-3-deoxy-D-gluconate + H2O (R01540, EC 4.2.1.7). Catalysed by altronate hydrolase: HUR95_16445.
(4) 2-Dehydro-3-deoxy-D-gluconate <=> 2-Dehydro-3-deoxy-6-phospho-D-gluconate. Reaction R01541 (HUR95_16510), as in step 2 of reaction sequence 57.
(5) 2-Dehydro-3-deoxy-6-phospho-D-gluconate <=> Pyruvate + D-Glyceraldehyde 3-phosphate. Reaction R05605 (HUR95_16505), as in step 3 of reaction sequence 57.

Reaction sequence 60
(1) 3-Methyl-2-oxobutanoic acid + Acetyl-CoA <=> alpha-Isopropylmalate. alpha-Isopropylmalate + CoA <=> Acetyl-CoA + 3-Methyl-2-oxobutanoic acid + H2O (R01213, EC 2.3.3.13). Catalysed by 2-isopropylmalate synthase: HUR95_06965, cimA (HUR95_08780).
(2) alpha-Isopropylmalate => (2R,3S)-3-Isopropylmalate. alpha-Isopropylmalate <=> 2-Isopropylmaleate + H2O (R03968, EC 4.2.1.33). Catalysed by 3-isopropylmalate/(R)-2-methylmalate dehydratase large subunit: leuC (HUR95_06975). Then: (2R,3S)-3-Isopropylmalate <=> 2-Isopropylmaleate + H2O (R04001, EC 4.2.1.33). Catalysed by 3-isopropylmalate/(R)-2-methylmalate dehydratase large subunit: leuC.
(3) (2R,3S)-3-Isopropylmalate <=> 4-Methyl-2-oxopentanoate. (2R,3S)-3-Isopropylmalate + NAD+ <=> (2S)-2-Isopropyl-3-oxosuccinate + NADH + H+ (R04426, EC 1.1.1.85). Catalysed by 3-isopropylmalate dehydrogenase: leuB (HUR95_06970). Then: 4-Methyl-2-oxopentanoate + CO2 <=> (2S)-2-Isopropyl-3-oxosuccinate (R01652). Non-enzymatic.

Reaction sequence 61 (genes listed for only part of it)
(1) L-Methionine <=> S-Adenosyl-L-methionine. Orthophosphate + Diphosphate + S-Adenosyl-L-methionine <=> ATP + L-Methionine + H2O (R00177, EC 2.5.1.6). Catalysed by S-adenosylmethionine synthetase: metK (HUR95_00895).
(2) S-Adenosyl-L-methionine <=> S-Adenosyl-L-homocysteine. Reaction R10404.
(3) S-Adenosyl-L-homocysteine <=> S-Ribosyl-L-homocysteine. S-Adenosyl-L-homocysteine + H2O <=> S-Ribosyl-L-homocysteine + Adenine (R00194, EC 3.2.2.9). Catalysed by adenosylhomocysteine nucleosidase: HUR95_07510.
(4) S-Ribosyl-L-homocysteine <=> L-Homocysteine. Reaction R01291.
(5) L-Homocysteine <=> L-Cystathionine. O-Acetyl-L-serine + L-Homocysteine <=> L-Cystathionine + Acetate (R10305, EC 2.5.1.134). Catalysed by cystathionine beta-synthase (O-acetyl-L-serine): cysK (HUR95_16175).
(6) L-Cystathionine <=> L-Cysteine. L-Cystathionine + H2O <=> L-Cysteine + Ammonia + 2-Oxobutanoate (R01001, EC 4.4.1.1). Catalysed by cystathionine gamma-lyase / homocysteine desulfhydrase: HUR95_16170.

Reaction sequence 62
(1) Chorismate <=> Prephenate (R01715, EC 5.4.99.5). Catalysed by chorismate mutase: HUR95_14805; 3-deoxy-7-phosphoheptulonate synthase / chorismate mutase: HUR95_07490.
(2) Prephenate <=> Phenylpyruvate. Prephenate <=> Phenylpyruvate + H2O + CO2 (R01373, EC 4.2.1.51). Catalysed by prephenate dehydratase: pheA (HUR95_16900).
(3) Phenylpyruvate <=> L-Phenylalanine. L-Phenylalanine + 2-Oxoglutarate <=> Phenylpyruvate + L-Glutamate (R00694, EC 2.6.1.1, 2.6.1.9). Catalysed by aspartate aminotransferase: HUR95_10180; histidinol-phosphate aminotransferase: hisC (HUR95_10025).

Reaction sequence 63
(1) Chorismate <=> Prephenate. Reaction R01715 (HUR95_14805, HUR95_07490), as in step 1 of reaction sequence 62.
(2) Prephenate <=> 3-(4-Hydroxyphenyl)pyruvate. Prephenate + NAD+ <=> 3-(4-Hydroxyphenyl)pyruvate + CO2 + NADH + H+ (R01728, EC 1.3.1.12). Catalysed by prephenate dehydrogenase: HUR95_10030.
(3) 3-(4-Hydroxyphenyl)pyruvate <=> L-Tyrosine. L-Tyrosine + 2-Oxoglutarate <=> 3-(4-Hydroxyphenyl)pyruvate + L-Glutamate (R00734, EC 2.6.1.1, 2.6.1.9). Catalysed by aspartate aminotransferase: HUR95_10180; histidinol-phosphate aminotransferase: hisC.

Reaction sequence 64 (genes listed for only part of it)
(1) Phosphoenolpyruvate <=> (2R)-O-Phospho-3-sulfolactate. (2R)-O-Phospho-3-sulfolactate <=> Sulfite + Phosphoenolpyruvate (R07476, EC 4.4.1.19). Catalysed by phosphosulfolactate synthase: HUR95_14485, HUR95_14535.
(2) (2R)-O-Phospho-3-sulfolactate <=> (2R)-3-Sulfolactate. (2R)-O-Phospho-3-sulfolactate + H2O <=> (2R)-3-Sulfolactate + Orthophosphate (R05789, EC 3.1.3.71). Catalysed by 2-phosphosulfolactate phosphatase: HUR95_15145.
(3) (2R)-3-Sulfolactate <=> 3-Sulfopyruvate. (2R)-3-Sulfolactate + NAD+ <=> 3-Sulfopyruvate + NADH + H+ (R07136, EC 1.1.1.37). Catalysed by malate dehydrogenase: mdh.
(4) 3-Sulfopyruvate <=> Sulfoacetaldehyde. Reaction R05774.
(5) Sulfoacetaldehyde <=> Coenzyme M. Reaction R09153.

Reaction sequence 65
(1) Dimethylallyl diphosphate + Isopentenyl diphosphate <=> Geranyl diphosphate. Dimethylallyl diphosphate + Isopentenyl diphosphate <=> Diphosphate + Geranyl diphosphate (R01658, EC 2.5.1.1). Catalysed by geranylgeranyl diphosphate synthase, type II: HUR95_09645.
(2) Geranyl diphosphate + Isopentenyl diphosphate <=> trans,trans-Farnesyl diphosphate. Geranyl diphosphate + Isopentenyl diphosphate <=> Diphosphate + trans,trans-Farnesyl diphosphate (R02003, EC 2.5.1.10). Catalysed by geranylgeranyl diphosphate synthase, type II: HUR95_09645.
(3) trans,trans-Farnesyl diphosphate + Isopentenyl diphosphate <=> Geranylgeranyl diphosphate. trans,trans-Farnesyl diphosphate + Isopentenyl diphosphate <=> Diphosphate + Geranylgeranyl diphosphate (R02061, EC 2.5.1.29). Catalysed by geranylgeranyl diphosphate synthase, type II: HUR95_09645.

Reaction sequence 66 (genes listed for only part of it)
(1) L-Methionine <=> S-Adenosyl-L-methionine. Reaction R00177 (metK), as in step 1 of reaction sequence 61.
(2) S-Adenosyl-L-methionine <=> S-Adenosyl-L-homocysteine. S-Adenosyl-L-methionine + DNA cytosine <=> S-Adenosyl-L-homocysteine + 5-Methylcytosine in DNA (R04858, EC 2.1.1.37). Catalysed by DNA (cytosine-5)-methyltransferase 1: dcm (HUR95_00780), HUR95_15930.
(3) S-Adenosyl-L-homocysteine <=> L-Homocysteine. S-Adenosyl-L-homocysteine + H2O <=> Adenosine + L-Homocysteine (R00192, EC 3.13.2.1). Catalysed by adenosylhomocysteinase: HUR95_12505.
(4) L-Serine + L-Homocysteine <=> L-Cystathionine. Reaction R01290.

Reaction sequence 67 (genes listed for only part of it)
(1) Sulfate <=> Adenylyl sulfate. ATP + Sulfate <=> Diphosphate + Adenylyl sulfate (R00529, EC 2.7.7.4). Catalysed by sulfate adenylyltransferase: sat (HUR95_00285).
(2) Adenylyl sulfate <=> 3'-Phosphoadenylyl sulfate. ATP + Adenylyl sulfate <=> ADP + 3'-Phosphoadenylyl sulfate (R00509, EC 2.7.1.25). Catalysed by adenylylsulfate kinase: cysC (HUR95_00280).
(3) 3'-Phosphoadenylyl sulfate <=> Sulfite. Thioredoxin + 3'-Phosphoadenylyl sulfate <=> Thioredoxin disulfide + Sulfite + Adenosine 3',5'-bisphosphate (R02021, EC 1.8.4.8). Catalysed by phosphoadenosine phosphosulfate reductase: HUR95_00290.
(4) Sulfite <=> Hydrogen sulfide. Reaction R00858 or R00859.

Reaction sequence 68 (genes listed for only part of it)
(1) 3,4-Dihydroxyphenylacetate <=> 2-Hydroxy-5-carboxymethylmuconate semialdehyde. Reaction R03303.
(2) 2-Hydroxy-5-carboxymethylmuconate semialdehyde <=> 5-Carboxymethyl-2-hydroxymuconate. 2-Hydroxy-5-carboxymethylmuconate semialdehyde + NAD+ + H2O <=> 5-Carboxymethyl-2-hydroxymuconate + NADH + H+ (R04418, EC 1.2.1.60). Catalysed by 5-carboxymethyl-2-hydroxymuconic-semialdehyde dehydrogenase: hpaE (HUR95_08545).
(3) 5-Carboxymethyl-2-hydroxymuconate <=> 5-Carboxy-2-oxohept-3-enedioate. Reaction R04379.
(4) 5-Carboxy-2-oxohept-3-enedioate <=> 2-Hydroxyhepta-2,4-dienedioate. 5-Carboxy-2-oxohept-3-enedioate <=> 2-Hydroxyhepta-2,4-dienedioate + CO2 (R04380, EC 4.1.1.68). Catalysed by 5-oxopent-3-ene-1,2,5-tricarboxylate decarboxylase / 2-hydroxyhepta-2,4-diene-1,7-dioate isomerase: HUR95_08540.
(5) 2-Hydroxyhepta-2,4-dienedioate <=> 2-Oxohept-3-enedioate. 2-Oxohept-3-enedioate <=> 2-Hydroxyhepta-2,4-dienedioate (R04134, EC 5.3.3.-). Catalysed by 5-oxopent-3-ene-1,2,5-tricarboxylate decarboxylase / 2-hydroxyhepta-2,4-diene-1,7-dioate isomerase: HUR95_08540.

Reaction sequence 69 (genes listed for only part of it)
(1) 3-Phospho-D-glycerate <=> 3-Phosphonooxypyruvate. 3-Phospho-D-glycerate + NAD+ <=> 3-Phosphonooxypyruvate + NADH + H+ (R01513, EC 1.1.1.95). Catalysed by D-3-phosphoglycerate dehydrogenase / 2-oxoglutarate reductase: serA (HUR95_09315).
(2) 3-Phosphonooxypyruvate <=> O-Phospho-L-serine. Reaction R04173.
(3) O-Phospho-L-serine <=> L-Serine. O-Phospho-L-serine + H2O <=> L-Serine + Orthophosphate (R00582, EC 3.1.3.3). Catalysed by phosphoserine phosphatase: HUR95_08770.

Further reactions
  3-Hydroxypropionyl-CoA <=> Propenoyl-CoA. 3-Hydroxypropionyl-CoA <=> Propenoyl-CoA + H2O (R03045, EC 4.2.1.116, 4.2.1.17). Catalysed by enoyl-CoA hydratase: HUR95_03540; 3-hydroxypropionyl-coenzyme A dehydratase: HUR95_12550.
  Propanoyl-CoA <=> (S)-Methylmalonyl-CoA. ATP + Propanoyl-CoA + HCO3- <=> ADP + Orthophosphate + (S)-Methylmalonyl-CoA (R01859, EC 6.4.1.3). Catalysed by propionyl-CoA carboxylase beta subunit: HUR95_09780.
  (R)-Methylmalonyl-CoA <=> Succinyl-CoA (R00833, EC 5.4.99.2). Catalysed by methylmalonyl-CoA mutase, N-terminal domain: HUR95_09770; methylmalonyl-CoA mutase, C-terminal domain: mce (HUR95_09775).
  3-Oxo-OPC8-CoA <=> OPC6-CoA. OPC6-CoA + Acetyl-CoA <=> CoA + 3-Oxo-OPC8-CoA (R07891, EC 2.3.1.16). Catalysed by acetyl-CoA acyltransferase: HUR95_15115, HUR95_16810.
  3-Oxo-OPC6-CoA <=> OPC4-CoA. OPC4-CoA + Acetyl-CoA <=> CoA + 3-Oxo-OPC6-CoA (R07895, EC 2.3.1.16). Catalysed by acetyl-CoA acyltransferase: HUR95_15115, HUR95_16810.
  3-Oxo-OPC4-CoA <=> (+)-7-Isojasmonic acid CoA. (+)-7-Isojasmonic acid CoA + Acetyl-CoA <=> CoA + 3-Oxo-OPC4-CoA (R07899, EC 2.3.1.16). Catalysed by acetyl-CoA acyltransferase: HUR95_15115, HUR95_16810.
  Pyruvate <=> Oxaloacetate. ATP + Pyruvate + HCO3- <=> ADP + Orthophosphate + Oxaloacetate (R00344, EC 6.4.1.1). Catalysed by pyruvate carboxylase: pyc (HUR95_13335).
  2-Oxoglutarate <=> L-Glutamate. L-Glutamate + NADP+ + H2O <=> 2-Oxoglutarate + Ammonia + NADPH + H+ (R00248, EC 1.4.1.13). Catalysed by glutamate synthase (NADPH) large chain: gltB (HUR95_04910).
  D-Erythrose 4-phosphate + Glycerone phosphate <=> Sedoheptulose 1,7-bisphosphate. Sedoheptulose 1,7-bisphosphate <=> Glycerone phosphate + D-Erythrose 4-phosphate (R01829, EC 4.1.2.13). Catalysed by fructose-bisphosphate aldolase, class II: fba.
  5'-Methylthioadenosine <=> 5-Methylthio-D-ribose. 5'-Methylthioadenosine + H2O <=> Adenine + 5-Methylthio-D-ribose (R01401, EC 3.2.2.9). Catalysed by adenosylhomocysteine nucleosidase: HUR95_07510.
  5-Methylthio-D-ribose <=> S-Methyl-5-thio-D-ribose 1-phosphate. ATP + 5-Methylthio-D-ribose <=> ADP + S-Methyl-5-thio-D-ribose 1-phosphate (R04143, EC 2.7.1.100). Catalysed by 5-methylthioribose kinase: mtnK (HUR95_02385).
  5'-Methylthioadenosine <=> S-Methyl-5-thio-D-ribose 1-phosphate. 5'-Methylthioadenosine + Orthophosphate <=> Adenine + S-Methyl-5-thio-D-ribose 1-phosphate (R01402, EC 2.4.2.28). Catalysed by purine-nucleoside/S-methyl-5'-thioadenosine phosphorylase / adenosine deaminase: pgeF (HUR95_12380).
  15-cis-Phytoene <=> 15,9'-dicis-Phytofluene. 15-cis-Phytoene + Plastoquinone <=> 15,9'-dicis-Phytofluene + Plastoquinol (R09653, EC 1.3.5.5). Catalysed by 15-cis-phytoene desaturase: HUR95_10720.
  15,9'-dicis-Phytofluene <=> 9,15,9'-tricis-zeta-Carotene. 15,9'-dicis-Phytofluene + Plastoquinone <=> 9,15,9'-tricis-zeta-Carotene + Plastoquinol (R09654, EC 1.3.5.5). Catalysed by 15-cis-phytoene desaturase: HUR95_10720.
  all-trans-Phytofluene <=> all-trans-zeta-Carotene. all-trans-Phytofluene + Acceptor <=> all-trans-zeta-Carotene + Reduced acceptor (R04787, EC 1.3.5.5). Catalysed by 15-cis-phytoene desaturase: HUR95_10720.
  5-Oxopentanoate <=> Glutarate. 5-Oxopentanoate + NAD+ + H2O <=> Glutarate + NADH + H+ (R02401, EC 1.2.1.20). Catalysed by succinate-semialdehyde dehydrogenase / glutarate-semialdehyde dehydrogenase: HUR95_06105.
  1-(5-Phospho-D-ribosyl)-ATP <=> Phosphoribosyl-AMP. 1-(5-Phospho-D-ribosyl)-ATP + H2O <=> Phosphoribosyl-AMP + Diphosphate (R04035, EC 3.6.1.31). Catalysed by phosphoribosyl-AMP cyclohydrolase / phosphoribosyl-ATP pyrophosphohydrolase: hisIE (HUR95_00080).
  Phosphoribosyl-AMP <=> 5-(5-Phospho-D-ribosylaminoformimino)-1-(5-phosphoribosyl)-imidazole-4-carboxamide. Phosphoribosyl-AMP + H2O <=> 5-(5-Phospho-D-ribosylaminoformimino)-1-(5-phosphoribosyl)-imidazole-4-carboxamide (R04037, EC 3.5.4.19). Catalysed by phosphoribosyl-AMP cyclohydrolase / phosphoribosyl-ATP pyrophosphohydrolase: hisIE.
  3-(Imidazol-4-yl)-2-oxopropyl phosphate <=> L-Histidinol phosphate. L-Histidinol phosphate + 2-Oxoglutarate <=> 3-(Imidazol-4-yl)-2-oxopropyl phosphate + L-Glutamate (R03243, EC 2.6.1.9). Catalysed by histidinol-phosphate aminotransferase: hisC.
  L-Histidinol phosphate <=> L-Histidinol. L-Histidinol phosphate + H2O <=> L-Histidinol + Orthophosphate (R03013, EC 3.1.3.15). Catalysed by histidinol-phosphatase (PHP family): HUR95_16555.
  Hydroxypyruvate <=> D-Glycerate. D-Glycerate + NAD+ <=> Hydroxypyruvate + NADH + H+ (R01388, EC 1.1.1.26). Catalysed by glyoxylate reductase: HUR95_04915.
  D-Glycerate <=> 2-Phospho-D-glycerate. D-Glycerate + ATP <=> 2-Phospho-D-glycerate + ADP (R08572, EC 2.7.1.165). Catalysed by glycerate 2-kinase: HUR95_13490.
  Glycolate + Oxygen <=> Glyoxylate + Hydrogen peroxide (R00475, EC 1.1.3.15). Catalysed by glycolate dehydrogenase FAD-linked subunit: HUR95_10260; glycolate dehydrogenase FAD-binding subunit: HUR95_10250; glycolate dehydrogenase iron-sulfur subunit: HUR95_10255.
  Uridine <=> alpha-D-Ribose 1-phosphate. Uridine + Orthophosphate <=> Uracil + alpha-D-Ribose 1-phosphate (R01876, EC 2.4.2.2). Catalysed by pyrimidine-nucleoside phosphorylase: HUR95_12740.
  Guanosine <=> alpha-D-Ribose 1-phosphate. Guanosine + Orthophosphate <=> Guanine + alpha-D-Ribose 1-phosphate (R02147, EC 2.4.2.1). Catalysed by purine-nucleoside phosphorylase: HUR95_12745, HUR95_12750; purine-nucleoside/S-methyl-5'-thioadenosine phosphorylase / adenosine deaminase: pgeF.
  D-Ribulose 1-phosphate <=> Glycerone phosphate. D-Ribulose 1-phosphate <=> Glycerone phosphate + Glycolaldehyde (R12696, EC 4.1.2.17). Catalysed by L-fuculose-phosphate aldolase: HUR95_02360.
  2-Methoxy-6-all-trans-polyprenyl-1,4-benzoquinol <=> 5-Methoxy-2-methyl-3-(all-trans-polyprenyl)benzene-1,4-diol. S-Adenosyl-L-methionine + 2-Methoxy-6-all-trans-polyprenyl-1,4-benzoquinol <=> S-Adenosyl-L-homocysteine + 5-Methoxy-2-methyl-3-(all-trans-polyprenyl)benzene-1,4-diol (R09737, EC 2.1.1.201). Catalysed by demethylmenaquinone methyltransferase / 2-methoxy-6-polyprenyl-1,4-benzoquinol methylase: HUR95_09965.
  N-Succinyl-2-L-amino-6-oxoheptanedioate <=> N-Succinyl-LL-2,6-diaminoheptanedioate. N-Succinyl-LL-2,6-diaminoheptanedioate + 2-Oxoglutarate <=> N-Succinyl-2-L-amino-6-oxoheptanedioate + L-Glutamate (R04475, EC 2.6.1.17). Catalysed by acetylornithine/N-succinyldiaminopimelate aminotransferase: HUR95_05295.
  L-Formylkynurenine <=> L-Kynurenine. L-Formylkynurenine + H2O <=> Formate + L-Kynurenine (R01959, EC 3.5.1.9). Catalysed by arylformamidase: HUR95_13995.
  L-Leucine <=> 4-Methyl-2-oxopentanoate. L-Leucine + 2-Oxoglutarate <=> 4-Methyl-2-oxopentanoate + L-Glutamate (R01090, EC 2.6.1.42). Catalysed by branched-chain amino acid aminotransferase: ilvE.
  4-Methyl-2-oxopentanoate + Thiamin diphosphate <=> 3-Methyl-1-hydroxybutyl-ThPP + CO2 (R07601, EC 1.2.4.4). Catalysed by 2-oxoisovalerate dehydrogenase E1 component subunit alpha: HUR95_09740.
  3-Methyl-1-hydroxybutyl-ThPP + Enzyme N6-(lipoyl)lysine <=> [Dihydrolipoyllysine-residue (2-methylpropanoyl)transferase] S-(3-methylbutanoyl)dihydrolipoyllysine + Thiamin diphosphate (R07602, EC 1.2.4.4). Catalysed by 2-oxoisovalerate dehydrogenase E1 component subunit alpha: HUR95_09740.
  [Dihydrolipoyllysine-residue (2-methylpropanoyl)transferase] S-(3-methylbutanoyl)dihydrolipoyllysine <=> 3-Methylbutanoyl-CoA + Enzyme N6-(dihydrolipoyl)lysine. 3-Methylbutanoyl-CoA + Enzyme N6-(dihydrolipoyl)lysine <=> CoA + [Dihydrolipoyllysine-residue (2-methylpropanoyl)transferase] S-(3-methylbutanoyl)dihydrolipoyllysine (R04097, EC 2.3.1.168). Catalysed by 2-oxoisovalerate dehydrogenase E2 component (dihydrolipoyl transacylase): HUR95_09750.
  3-Methylbutanoyl-CoA <=> 3-Methylcrotonyl-CoA. 3-Methylbutanoyl-CoA + FAD <=> 3-Methylcrotonyl-CoA + FADH2 (R04095, EC 1.3.8.7). Catalysed by acyl-CoA dehydrogenase: HUR95_15170.
  Oxaloacetate <=> L-Aspartate. L-Aspartate + 2-Oxoglutarate <=> Oxaloacetate + L-Glutamate (R00355, EC 2.6.1.1). Catalysed by aspartate aminotransferase: HUR95_10180.
  Anthraniloyl-CoA <=> 2-Methylquinolin-4-ol. Anthraniloyl-CoA + 2 Malonyl-CoA <=> 2-Methylquinolin-4-ol + 3 CO2 + 3 CoA (R12049, EC 2.3.1.-). Catalysed by acyl carrier protein: acpP (HUR95_10560).
  Indoleglycerol phosphate <=> Indole. Indoleglycerol phosphate <=> Indole + D-Glyceraldehyde 3-phosphate (R02340, EC 4.2.1.20). Catalysed by tryptophan synthase alpha chain: trpA; tryptophan synthase beta chain: trpB.
  Nitrite <=> Nitric oxide. Nitric oxide + H2O + Ferricytochrome c <=> Nitrite + Ferrocytochrome c + H+ (R00783, EC 1.7.2.1). Catalysed by nitrite reductase (NO-forming): HUR95_13060.
  Nitrite <=> Nitric oxide. Nitric oxide + H2O + Oxidized azurin <=> Nitrite + Reduced azurin + H+ (R00785, EC 1.7.2.1). Catalysed by nitrite reductase (NO-forming): HUR95_13060.
  2,3,4,5-Tetrahydrodipicolinate <=> LL-2,6-Diaminoheptanedioate. LL-2,6-Diaminoheptanedioate + 2-Oxoglutarate <=> 2,3,4,5-Tetrahydrodipicolinate + L-Glutamate + H2O (R07613, EC 2.6.1.83). Catalysed by LL-diaminopimelate aminotransferase: HUR95_06085, HUR95_07185.
  Acetate <=> Acetyl-CoA. ATP + Acetate + CoA <=> AMP + Diphosphate + Acetyl-CoA (R00235, EC 6.2.1.1). Catalysed by acetyl-CoA synthetase: HUR95_02150, HUR95_03960, acsA (HUR95_13350), acsA (HUR95_13880).
  Adenosine <=> Inosine. Adenosine + H2O <=> Inosine + Ammonia (R01560, EC 3.5.4.4). Catalysed by purine-nucleoside/S-methyl-5'-thioadenosine phosphorylase / adenosine deaminase: pgeF.
  Inosine <=> Hypoxanthine. Inosine + Orthophosphate <=> Hypoxanthine + alpha-D-Ribose 1-phosphate (R01863, EC 2.4.2.1). Catalysed by purine-nucleoside phosphorylase: HUR95_12745, HUR95_12750; purine-nucleoside/S-methyl-5'-thioadenosine phosphorylase / adenosine deaminase: pgeF.
  Thiamin monophosphate <=> Thiamine. Thiamin monophosphate + H2O <=> Thiamine + Orthophosphate (R02135, EC 3.1.3.100). Catalysed by ribosome biogenesis GTPase / thiamine phosphate phosphatase: rsgA (HUR95_10490).
  2-trans,6-trans-Farnesal <=> Farnesoic acid. 2-trans,6-trans-Farnesal + NAD+ + H2O <=> Farnesoic acid + NADH + H+ (R08146, EC 1.2.1.3). Catalysed by aldehyde dehydrogenase (NAD+): HUR95_01470, HUR95_07910.
  3-Ureidopropionate <=> beta-Alanine. 3-Ureidopropionate + H2O <=> beta-Alanine + CO2 + Ammonia (R00905, EC 3.5.1.6). Catalysed by beta-ureidopropionase / N-carbamoyl-L-amino-acid hydrolase: HUR95_01345.
  (R)-3-Ureidoisobutyrate <=> (R)-3-Amino-2-methylpropanoate. (R)-3-Ureidoisobutyrate + H2O <=> (R)-3-Amino-2-methylpropanoate + CO2 + Ammonia (R04666, EC 3.5.1.6). Catalysed by beta-ureidopropionase / N-carbamoyl-L-amino-acid hydrolase: HUR95_01345.
  L-Threonine <=> 2-Oxobutanoate. L-Threonine <=> 2-Oxobutanoate + Ammonia (R00996, EC 4.3.1.19). Catalysed by threonine dehydratase: ilvA (HUR95_09850).
  7,8-Dihydroneopterin 3'-triphosphate <=> 6-Pyruvoyltetrahydropterin. 7,8-Dihydroneopterin 3'-triphosphate <=> 6-Pyruvoyltetrahydropterin + Triphosphate (R04286, EC 4.2.3.12). Catalysed by 6-pyruvoyltetrahydropterin/6-carboxytetrahydropterin synthase: HUR95_13395.
  Ammonia <=> L-Glutamine. ATP + L-Glutamate + Ammonia <=> ADP + Orthophosphate + L-Glutamine (R00253, EC 6.3.1.2). Catalysed by glutamine synthetase: glnA (HUR95_11300), glnA (HUR95_14465).
  L-Arginine <=> L-Ornithine + Urea. L-Arginine + H2O <=> L-Ornithine + Urea (R00551, EC 3.5.3.1). Catalysed by arginase: rocF (HUR95_03670).
  D-Glyceraldehyde <=> D-Glycerate. D-Glyceraldehyde + H2O + Oxidized ferredoxin <=> D-Glycerate + H+ + Reduced ferredoxin (R08571, EC 1.2.7.5). Catalysed by aldehyde:ferredoxin oxidoreductase: HUR95_06415, HUR95_13675.
  Propanoyl-CoA <=> Propenoyl-CoA. Electron-transferring flavoprotein + Propanoyl-CoA <=> Reduced electron-transferring flavoprotein + Propenoyl-CoA (R04432, EC 1.3.8.1). Catalysed by butyryl-CoA dehydrogenase: HUR95_01910, HUR95_15265.
  3-Oxopropanoate <=> Acetyl-CoA. 3-Oxopropanoate + CoA + NAD+ <=> Acetyl-CoA + CO2 + NADH + H+ (R00705, EC 1.2.1.18, 1.2.1.27). Catalysed by malonate-semialdehyde dehydrogenase (acetylating) / methylmalonate-semialdehyde dehydrogenase: HUR95_01280, HUR95_01425.
  3-Oxopropanoate <=> Acetyl-CoA. 3-Oxopropanoate + CoA + NADP+ <=> Acetyl-CoA + CO2 + NADPH + H+ (R00706, EC 1.2.1.18). Catalysed by malonate-semialdehyde dehydrogenase (acetylating) / methylmalonate-semialdehyde dehydrogenase: HUR95_01280, HUR95_01425.
  L-Serine <=> Pyruvate. L-Serine <=> Pyruvate + Ammonia (R00220, EC 4.3.1.17, 4.3.1.19). Catalysed by L-serine dehydratase: sdaAB (HUR95_10520), sdaAA (HUR95_10525); threonine dehydratase: ilvA.
  3-Aminopropanal <=> beta-Alanine. 3-Aminopropanal + NAD+ + H2O <=> beta-Alanine + NADH + H+ (R00904, EC 1.2.1.3). Catalysed by aldehyde dehydrogenase (NAD+): HUR95_01470, HUR95_07910.
  8-Amino-7-(carboxyamino)nonanoate <=> Dethiobiotin. 8-Amino-7-(carboxyamino)nonanoate + ATP <=> Dethiobiotin + ADP + Orthophosphate (R12934, EC 6.3.3.3). Catalysed by dethiobiotin synthetase: bioD.
  Decaprenol phosphate + UDP-N-acetyl-D-glucosamine <=> GlcNAc-pyrophosphoryldecaprenol. UDP-N-acetyl-D-glucosamine + Decaprenol phosphate <=> UMP + GlcNAc-pyrophosphoryldecaprenol (R12075, EC 2.7.8.35). Catalysed by UDP-GlcNAc:undecaprenyl-phosphate/decaprenyl-phosphate GlcNAc-1-phosphate transferase: HUR95_00940.
  1D-myo-Inositol 3-phosphate <=> myo-Inositol. 1D-myo-Inositol 3-phosphate + H2O <=> myo-Inositol + Orthophosphate (R01187, EC 3.1.3.25). Catalysed by myo-inositol-1(or 4)-monophosphatase: HUR95_12860.
  N4-Acetylaminobutanal <=> 4-Acetamidobutanoate. N4-Acetylaminobutanal + NAD+ + H2O <=> 4-Acetamidobutanoate + NADH + H+ (R05050, EC 1.2.1.3). Catalysed by aldehyde dehydrogenase (NAD+): HUR95_01470, HUR95_07910.
  (R)-2-Methylmalate <=> 2-Methylmaleate. (R)-2-Methylmalate <=> 2-Methylmaleate + H2O (R03896, EC 4.2.1.35). Catalysed by 3-isopropylmalate/(R)-2-methylmalate dehydratase large subunit: leuC.
  2-Methylmaleate <=> D-erythro-3-Methylmalate. 2-Methylmaleate + H2O <=> D-erythro-3-Methylmalate (R03898, EC 4.2.1.35). Catalysed by 3-isopropylmalate/(R)-2-methylmalate dehydratase large subunit: leuC.
  D-erythro-3-Methylmalate <=> 2-Oxobutanoate. 2-Oxobutanoate + CO2 + NADH + H+ <=> D-erythro-3-Methylmalate + NAD+ (R00994, EC 1.1.1.85). Catalysed by 3-isopropylmalate dehydrogenase: leuB.
  UDP-alpha-D-galactose <=> UDP-glucose. UDP-glucose <=> UDP-alpha-D-galactose (R00291, EC 5.1.3.2). Catalysed by UDP-glucose 4-epimerase: HUR95_00985.
  1-Acyl-sn-glycerol 3-phosphate <=> Phosphatidate. Phosphatidate + CoA <=> 1-Acyl-sn-glycerol 3-phosphate + Acyl-CoA (R02241, EC 2.3.1.51). Catalysed by 1-acyl-sn-glycerol-3-phosphate acyltransferase: HUR95_09460.
  2,5-Dioxopentanoate <=> 2-Oxoglutarate. 2,5-Dioxopentanoate + NADP+ + H2O <=> 2-Oxoglutarate + NADPH + H+ (R00264, EC 1.2.1.3). Catalysed by aldehyde dehydrogenase (NAD+): HUR95_01470, HUR95_07910.
  Succinate semialdehyde <=> Succinate. Succinate semialdehyde + NAD+ + H2O <=> Succinate + NADH + H+ (R00713, EC 1.2.1.16). Catalysed by succinate-semialdehyde dehydrogenase / glutarate-semialdehyde dehydrogenase: HUR95_06105.
  Succinate semialdehyde <=> Succinate. Succinate semialdehyde + NADP+ + H2O <=> Succinate + NADPH + H+ (R00714, EC 1.2.1.16, 1.2.1.79). Catalysed by succinate-semialdehyde dehydrogenase / glutarate-semialdehyde dehydrogenase: HUR95_06105.
  alpha-D-Glucose 6-phosphate <=> D-Glucose 1-phosphate. D-Glucose 1-phosphate <=> alpha-D-Glucose 6-phosphate (R00959, EC 5.4.2.2). Catalysed by phosphoglucomutase: HUR95_17110.
  Fe-coproporphyrin III <=> Heme. Fe-coproporphyrin III + 2 S-Adenosyl-L-methionine <=> Heme + 2 CO2 + 2 5'-Deoxyadenosine + 2 L-Methionine (R12002, EC 1.3.98.6). Catalysed by AdoMet-dependent heme synthase: HUR95_12995.
  L-Arogenate <=> L-Phenylalanine. L-Arogenate <=> L-Phenylalanine + H2O + CO2 (R00691, EC 4.2.1.51). Catalysed by prephenate dehydratase: pheA.
  L-Glutamate 5-semialdehyde <=> L-Glutamate. L-Glutamate 5-semialdehyde + NADP+ + H2O <=> L-Glutamate + NADPH + H+ (R13148, EC 1.2.1.88). Catalysed by 1-pyrroline-5-carboxylate dehydrogenase: pruA (HUR95_16610).
  Betaine aldehyde <=> Betaine. Betaine aldehyde + NAD+ + H2O <=> Betaine + NADH + 2 H+ (R02565, EC 1.2.1.8). Catalysed by betaine-aldehyde dehydrogenase: HUR95_03520.
  Betaine aldehyde <=> Betaine. Betaine aldehyde + NADP+ + H2O <=> Betaine + NADPH + 2 H+ (R02566, EC 1.2.1.8). Catalysed by betaine-aldehyde dehydrogenase: HUR95_03520.
  D-Glucose 1-phosphate <=> D-Glucose 6-phosphate (R08639, EC 5.4.2.2). Catalysed by phosphoglucomutase: HUR95_17110.
  UDP-N-acetyl-alpha-D-glucosamine <=> UDP-N-acetyl-D-mannosamine (R00420, EC 5.1.3.14). Catalysed by UDP-N-acetylglucosamine 2-epimerase (non-hydrolysing): wecB (HUR95_01775).
  Hexadecanoic acid <=> Palmitoyl-CoA. ATP + Hexadecanoic acid + CoA <=> AMP + Palmitoyl-CoA + Diphosphate (R01280, EC 6.2.1.3). Catalysed by long-chain-fatty-acid---CoA ligase: HUR95_15205, HUR95_15355, HUR95_15540.
  Ubiquinone + NADH + H+ => Ubiquinol + NAD+. Ubiquinone + NADH + H+ + 4 H+ <=> Ubiquinol + NAD+ + 4 H+ (R11945, EC 7.1.1.2). Catalysed by NADH-quinone oxidoreductase subunit A: HUR95_01705; NADH-quinone oxidoreductase subunit B: HUR95_01700; NADH-quinone oxidoreductase subunit C: HUR95_01695; NADH-quinone oxidoreductase subunit D: HUR95_01690; NADH-quinone oxidoreductase subunit H: nuoH (HUR95_01685); NADH-quinone oxidoreductase subunit I: nuoI (HUR95_01680); NADH-quinone oxidoreductase subunit J: HUR95_01675; NADH-quinone oxidoreductase subunit K: nuoK (HUR95_01670); NADH-quinone oxidoreductase subunit L: nuoL (HUR95_01665); NADH-quinone oxidoreductase subunit M: HUR95_01660; NADH-quinone oxidoreductase subunit N: nuoN (HUR95_01655).
  D-Ribose 5-phosphate <=> 5-Phospho-alpha-D-ribose 1-diphosphate. ATP + D-Ribose 5-phosphate <=> AMP + 5-Phospho-alpha-D-ribose 1-diphosphate (R01049, EC 2.7.6.1). Catalysed by ribose-phosphate pyrophosphokinase: HUR95_02780.
  D-Ribose 5-phosphate + D-Glyceraldehyde 3-phosphate + L-Glutamine <=> Pyridoxal phosphate. D-Ribose 5-phosphate + D-Glyceraldehyde 3-phosphate + L-Glutamine <=> Pyridoxal phosphate + L-Glutamate + 3 H2O + Orthophosphate (R10089, EC 4.3.3.6). Catalysed by pyridoxal 5'-phosphate synthase pdxS subunit: pdxS (HUR95_02580); pyridoxal 5'-phosphate synthase pdxT subunit: pdxT (HUR95_02585).
  2-Oxoadipate <=> Glutaryl-CoA. 2-Oxoadipate + CoA + NAD+ <=> Glutaryl-CoA + CO2 + NADH + H+ (R01933, EC 1.2.1.-). Catalysed by dihydrolipoyl dehydrogenase: lpdA; 2-oxoglutarate dehydrogenase E2 component (dihydrolipoamide succinyltransferase): odhB.
  Malonyl-[acyl-carrier protein] + Hexadecanoyl-[acp] <=> 3-Oxostearoyl-[acp]. Hexadecanoyl-[acp] + Malonyl-[acyl-carrier protein] <=> 3-Oxostearoyl-[acp] + Acyl-carrier protein + CO2 (R07762, EC 2.3.1.179). Catalysed by 3-oxoacyl-[acyl-carrier-protein] synthase II: fabF.
  3-Oxostearoyl-[acp] <=> (3R)-3-Hydroxyoctadecanoyl-[acyl-carrier protein]. 3-Oxostearoyl-[acp] + NADPH + H+ <=> (3R)-3-Hydroxyoctadecanoyl-[acyl-carrier protein] + NADP+ (R07763, EC 1.1.1.100). Catalysed by 3-oxoacyl-[acyl-carrier protein] reductase: HUR95_01475, HUR95_05640, HUR95_09400, fabG, HUR95_11540, HUR95_13310.
  (3R)-3-Hydroxyoctadecanoyl-[acyl-carrier protein] <=> (2E)-Octadecenoyl-[acp]. (3R)-3-Hydroxyoctadecanoyl-[acyl-carrier protein] <=> (2E)-Octadecenoyl-[acp] + H2O (R07764, EC 2.3.1.-, 4.2.1.-). Catalysed by 3-hydroxyacyl-[acyl-carrier-protein] dehydratase: fabZ.
  (2E)-Octadecenoyl-[acp] <=> Octadecanoyl-[acyl-carrier protein]. (2E)-Octadecenoyl-[acp] + NADH + H+ <=> Octadecanoyl-[acyl-carrier protein] + NAD+ (R07765, EC 1.3.1.9). Catalysed by enoyl-[acyl-carrier protein] reductase I: fabI; enoyl-[acyl-carrier protein] reductase II: HUR95_03560.
  CoA <=> Acyl-carrier protein. CoA + Apo-[acyl-carrier protein] <=> Adenosine 3',5'-bisphosphate + Acyl-carrier protein (R01625, EC 2.7.8.7). Catalysed by holo-[acyl-carrier protein] synthase: acpS (HUR95_04015).
  Acetoacetyl-CoA <=> (S)-3-Hydroxybutanoyl-CoA. (S)-3-Hydroxybutanoyl-CoA + NADP+ <=> Acetoacetyl-CoA + NADPH + H+ (R01976, EC 1.1.1.157). Catalysed by 3-hydroxybutyryl-CoA dehydrogenase: HUR95_01920, HUR95_03550, HUR95_03555, HUR95_15255, HUR95_15290.
  Propanoyl-CoA <=> Propanoyl phosphate. Propanoyl-CoA + Orthophosphate <=> Propanoyl phosphate + CoA (R00921, EC 2.3.1.8). Catalysed by putative phosphotransacetylase: HUR95_02325, HUR95_07730.
  Propanoyl-CoA <=> 2-Methylacetoacetyl-CoA. Propanoyl-CoA + Acetyl-CoA <=> CoA + 2-Methylacetoacetyl-CoA (R00927, EC 2.3.1.16). Catalysed by acetyl-CoA acyltransferase: HUR95_15115, HUR95_16810.
  Propanoyl-CoA <=> Enzyme N6-(S-propyldihydrolipoyl)lysine. Propanoyl-CoA + Enzyme N6-(dihydrolipoyl)lysine <=> CoA + Enzyme N6-(S-propyldihydrolipoyl)lysine (R10998, EC 2.3.1.168). Catalysed by 2-oxoisovalerate dehydrogenase E2 component (dihydrolipoyl transacylase): HUR95_09750.
  L-Glutamate <=> L-Glutamine. L-Glutamine + H2O <=> L-Glutamate + Ammonia (R00256, EC 3.5.1.2, 6.3.5.5). Catalysed by glutaminase: glsA (HUR95_13375); carbamoyl-phosphate synthase large subunit: carB; carbamoyl-phosphate synthase small subunit: HUR95_05305, HUR95_10340; phosphoribosylformylglycinamidine synthase subunit PurQ / glutaminase: purQ.
  L-Glutamate <=> D-Glutamate (R00260, EC 5.1.1.3). Catalysed by glutamate racemase: racE (HUR95_15080).
  2-Oxoglutarate <=> L-Glutamate. 2 L-Glutamate + NADP+ <=> L-Glutamine + 2-Oxoglutarate + NADPH + H+ (R00114, EC 1.4.1.13). Catalysed by glutamate synthase (NADPH) large chain: gltB.
  L-Glutamate <=> (S)-1-Pyrroline-5-carboxylate. (S)-1-Pyrroline-5-carboxylate + NAD+ + 2 H2O <=> L-Glutamate + NADH + H+ (R00707, EC 1.2.1.88). Catalysed by 1-pyrroline-5-carboxylate dehydrogenase: pruA.
  2-Oxoglutarate <=> L-Glutamate. L-Glutamate + NAD+ + H2O <=> 2-Oxoglutarate + Ammonia + NADH + H+ (R00243, EC 1.4.1.2). Catalysed by glutamate dehydrogenase: HUR95_08790, HUR95_09420.
  (4R)-4-Hydroxy-2-oxoglutarate <=> L-erythro-4-Hydroxyglutamate. L-erythro-4-Hydroxyglutamate + 2-Oxoglutarate <=> (4R)-4-Hydroxy-2-oxoglutarate + L-Glutamate (R05052, EC 2.6.1.1). Catalysed by aspartate aminotransferase: HUR95_10180.
  L-erythro-4-Hydroxyglutamate <=> L-1-Pyrroline-3-hydroxy-5-carboxylate. L-1-Pyrroline-3-hydroxy-5-carboxylate + NAD+ + 2 H2O <=> L-erythro-4-Hydroxyglutamate + NADH + H+ (R04444, EC 1.2.1.88). Catalysed by 1-pyrroline-5-carboxylate dehydrogenase: pruA.
  L-erythro-4-Hydroxyglutamate <=> L-1-Pyrroline-3-hydroxy-5-carboxylate. L-1-Pyrroline-3-hydroxy-5-carboxylate + NADP+ + 2 H2O <=> L-erythro-4-Hydroxyglutamate + NADPH + H+ (R04445, EC 1.2.1.88). Catalysed by 1-pyrroline-5-carboxylate dehydrogenase: pruA.
  L-erythro-4-Hydroxyglutamate <=> L-4-Hydroxyglutamate semialdehyde. L-erythro-4-Hydroxyglutamate + NADH + H+ <=> L-4-Hydroxyglutamate semialdehyde + NAD+ + H2O (R05051, EC 1.2.1.88). Catalysed by 1-pyrroline-5-carboxylate dehydrogenase: pruA.
  (4R)-4-Hydroxy-2-oxoglutarate <=> L-erythro-4-Hydroxyglutamate. D-Aspartate + (4R)-4-Hydroxy-2-oxoglutarate <=> Oxaloacetate + L-erythro-4-Hydroxyglutamate (R05053, EC 2.6.1.21). Catalysed by D-alanine transaminase: dat (HUR95_09900).
  Glyoxylate <=> Glycolate. Glycolate + Acceptor <=> Glyoxylate + Reduced acceptor (R00476, EC 1.1.99.14). Catalysed by glycolate dehydrogenase FAD-linked subunit: HUR95_10260; glycolate dehydrogenase FAD-binding subunit: HUR95_10250; glycolate dehydrogenase iron-sulfur subunit: HUR95_10255.
  Pyridoxine <=> Pyridoxine phosphate. ATP + Pyridoxine <=> ADP + Pyridoxine phosphate (R01909, EC 2.7.1.35). Catalysed by pyridoxine kinase: pdxK (HUR95_11265).
  Glycine <=> L-2-Amino-3-oxobutanoic acid. Acetyl-CoA + Glycine <=> CoA + L-2-Amino-3-oxobutanoic acid (R00371, EC 2.3.1.29). Catalysed by glycine C-acetyltransferase: HUR95_11465.
  L-Threonine <=> L-2-Amino-3-oxobutanoic acid. L-Threonine + NAD+ <=> L-2-Amino-3-oxobutanoic acid + NADH + H+ (R01465, EC 1.1.1.103). Catalysed by threonine 3-dehydrogenase: tdh (HUR95_11470).
  Acetate <=> Acetyl adenylate. ATP + Acetate <=> Diphosphate + Acetyl adenylate (R00316, EC 6.2.1.1). Catalysed by acetyl-CoA synthetase: HUR95_02150, HUR95_03960, acsA.
  Acetyl adenylate <=> Acetyl-CoA. Acetyl adenylate + CoA <=> AMP + Acetyl-CoA (R00236, EC 6.2.1.1). Catalysed by acetyl-CoA synthetase: HUR95_02150, HUR95_03960, acsA.

Name of this pathway: Metabolic pathways - Caldalkalibacillus thermarum
KEGG pathway cthu01100
